One subsystem of 469616.30 (emmamglass/PATHGENN), a genome-scale metabolic model of Fusobacterium mortiferum ATCC 9817: 5 reactions and 3 genes.
The model file names no subsystems; reactions are grouped by the subsystem or pathway that their identifiers have in BiGG, VMH, KEGG or MetaCyc, so a group may be only a fragment of its pathway.
Gene identifiers with a prefix, such as hpaz:K756_11830, appear to be sequence matches in KEGG and can belong to other species.

1. (5-Glutamyl)-peptide:amino-acid 5-glutamyltransferase, EC 2.3.2.2
   R-S-Glutathione + H2O <=> R-S-Cysteinylglycine + L-Glutamate  (cytosol)
   Genes: hpaz:K756_11830

2. Glutathione Gamma-Glutamylaminopeptidase, EC 2.3.2.2, 3.4.19.13
   H2O + GSH <=> L-Glutamate + Cys-Gly  (cytosol)
   Genes: hpaz:K756_11830

3. L-cysteinylglycine dipeptidase, EC 3.4.11.1, 3.4.11.2, 3.4.11.23
   Cys-Gly + H2O <=> Glycine + L-Cysteine  (cytosol)
   Genes: fmo:C4N19_12910 or fmo:C4N19_07690

4. Cytosol Aminopeptidase, EC 3.4.11.1, 3.4.11.2, 3.4.11.23
   R-S-Cysteinylglycine + H2O <=> R-S-Alanine + Glycine  (cytosol)
   Genes: fmo:C4N19_12910 or fmo:C4N19_07690

5. Glutathione:L-Amino-Acid 5-Glutamyltransferase, EC 2.3.2.2
   L-Amino acid + GSH <=> (5-L-Glutamyl)-L-amino acid + Cys-Gly  (cytosol)
   Genes: hpaz:K756_11830

Genes: fmo:C4N19_12910, fmo:C4N19_07690, hpaz:K756_11830

Subsystem: Glutathione metabolism